One subsystem of AGORA2 Enterococcus faecium E8sv3, a genome-scale metabolic model of Enterococcus faecium E8sv3, version 2.01: 6 reactions.

1. Cobinamide adenyltransferase, EC 2.5.1.17
   ATP + Cobinamide + proton <-> Adenosyl cobinamide + triphosphate(5-)  (cytosol)

2. Adenosyl cobinamide kinase, EC 2.7.1.156
   Adenosyl cobinamide + ATP -> Adenosyl cobinamide phosphate + ADP + proton  (cytosol)

3. Adenosyl cobinamide phosphate guanyltransferase, EC 2.7.1.156
   Adenosyl cobinamide phosphate + GTP + proton -> Adenosine-GDP-cobinamide + Diphosphate  (cytosol)

4. Adenosylcobalamin 5-phosphate synthase, EC 3.1.3.73
   Adenosine-GDP-cobinamide + N1-(alpha-D-ribosyl)-5,6-dimethylbenzimidazole -> Adenosylcobalamin + GMP + proton  (cytosol)

5. Oxygen Independent coproporphyrinogen-III oxidase, EC 1.3.99.22
   2 S-Adenosyl-L-methionine + Coproporphyrinogen III -> 2 Carbon dioxide + 2 5-Deoxyadenosine + 2 L-methionine + Protoporphyrinogen IX  (cytosol)

6. alpha-ribazole 5-phosphate phosphatase, EC 3.1.3.-
   N1-(5-Phospho-alpha-D-ribosyl)-5,6-dimethylbenzimidazole + Water -> hydrogenphosphate + N1-(alpha-D-ribosyl)-5,6-dimethylbenzimidazole  (cytosol)

Subsystem: Vitamin B12 metabolism